One subsystem of Gut microbiome atlas model msp_1052, a genome-scale metabolic model of Bacteroidales bacterium 52 46 (metagenomic species pangenome msp_1052): 10 reactions.
The model file names no subsystems; reactions are grouped by the subsystem or pathway that their identifiers have in BiGG, VMH, KEGG or MetaCyc, so a group may be only a fragment of its pathway.

reaction | equation | compartment | EC | gene rule | PMID
GTP 7,8-8,9-dihydrolase (pyrophosphate-forming) | 3 H2O + GTP => PPi + Formate + H+ + 2,5-Diamino-6-(5'-phosphoribosylamino)-4-pyrimidineone | cytosol | 3.5.4.25 | - | -
2,5-Diamino-6-hydroxy-4-(5-phosphoribosylamino)-pyrimidine | H2O + H+ + 2,5-Diamino-6-(5'-phosphoribosylamino)-4-pyrimidineone => NH3 + 5-Amino-6--5-phosphoribosylaminouracil | cytosol | 3.5.4.26 | - | -
5-amino-6-(5-phosphoribitylamino)uracil:NADP+ 1'-oxidoreductase | NADPH + H+ + 5-Amino-6--5-phosphoribosylaminouracil => NADP + 5-Amino-6--5-phosphoribitylaminouracil | cytosol | 1.1.1.193 | - | -
pyrimidine phosphatase | H2O + 5-Amino-6--5-phosphoribitylaminouracil => Phosphate + H+ + 4--1-D-Ribitylamino-5-aminouracil | cytosol | 3.1.3.- | - | -
6,7-Dimethyl-8-(1-D-ribityl)lumazine:6,7-dimethyl-8-(1-D-ribityl) | 4--1-D-Ribitylamino-5-aminouracil + 3-4-dihydroxy-2-butanone4-phosphate <=> 2 H2O + Phosphate + H+ + 6-7-Dimethyl-8--1-D-ribityllumazine | cytosol | 2.5.1.9 | - | -
6,7-Dimethyl-8-(1-D-ribityl)lumazine:6,7-dimethyl-8-(1-D-ribityl) | 2 6-7-Dimethyl-8--1-D-ribityllumazine => Riboflavin + 4--1-D-Ribitylamino-5-aminouracil | cytosol | 2.5.1.9 | - | -
ATP:riboflavin 5'-phosphotransferase | ATP + Riboflavin => ADP + FMN | cytosol | 2.7.1.26 | - | -
ATP:FMN adenylyltransferase | ATP + FMN => PPi + FAD | cytosol | 2.7.7.2 | - | -
Riboflavin-5-phosphate phosphohydrolase (acid optimum) | H2O + FMN => Phosphate + H+ + Riboflavin | cytosol | 3.1.3.2 | - | -
3,4-Dihydroxy-2-butanone 4-phosphate synthase | D-Ribulose5-phosphate => Formate + H+ + 3-4-dihydroxy-2-butanone4-phosphate | cytosol | 4.1.99.12 | - | -

Subsystem: Riboflavin metabolism